Pentose phosphate pathway in an organism or community that the file does not name
Subsystem of lane122s000602_bin.1.o (franciscozorrilla/soil_auxo), a genome-scale metabolic model of an organism or community that the file does not name. It holds 9 reactions and 9 genes.
The model file names no subsystems; reactions are grouped by the subsystem or pathway that their identifiers have in BiGG, VMH, KEGG or MetaCyc, so a group may be only a fragment of its pathway.

reaction | equation | compartment | EC | gene rule | PMID
Glucose 6-phosphate dehydrogenase | D-Glucose 6-phosphate + Nicotinamide adenine dinucleotide phosphate <-> 6-phospho-D-glucono-1,5-lactone + H+ + Nicotinamide adenine dinucleotide phosphate - reduced | cytosol | 1.1.1.363, 1.1.1.49 | k141_272526_flag_0_multi_2_0000_len_1889_3 or k141_552597_flag_0_multi_8_0000_len_15352_7 or k141_614470_flag_0_multi_4_6221_len_1951_1 | -
6-phosphogluconolactonase | 6-phospho-D-glucono-1,5-lactone + H2O -> 6-Phospho-D-gluconate + H+ | cytosol | 3.1.1.31 | k141_349166_flag_1_multi_12_0000_len_31246_15 | -
Phosphogluconate dehydrogenase | 6-Phospho-D-gluconate + Nicotinamide adenine dinucleotide phosphate -> CO2 + Nicotinamide adenine dinucleotide phosphate - reduced + D-Ribulose 5-phosphate | cytosol | 1.1.1.351, 1.1.1.44 | k141_148784_flag_0_multi_7_4215_len_19753_9 | -
Ribulose 5-phosphate 3-epimerase | D-Ribulose 5-phosphate <-> D-Xylulose 5-phosphate | cytosol | 5.1.3.1 | k141_640108_flag_0_multi_9_2541_len_31384_20 | -
Transketolase | Alpha-D-Ribose 5-phosphate + D-Xylulose 5-phosphate <-> Glyceraldehyde 3-phosphate + Sedoheptulose 7-phosphate | cytosol | 2.2.1.1 | k141_426980_flag_0_multi_7_7784_len_5006_1 or k141_455605_flag_0_multi_6_6520_len_10112_13 or k141_63008_flag_1_multi_8_0000_len_3763_3 | -
Transaldolase | Glyceraldehyde 3-phosphate + Sedoheptulose 7-phosphate <-> D-Erythrose 4-phosphate + D-Fructose 6-phosphate | cytosol | 2.2.1.2 | - | -
Transketolase | D-Erythrose 4-phosphate + D-Xylulose 5-phosphate <-> D-Fructose 6-phosphate + Glyceraldehyde 3-phosphate | cytosol | 2.2.1.1 | k141_426980_flag_0_multi_7_7784_len_5006_1 or k141_455605_flag_0_multi_6_6520_len_10112_13 or k141_63008_flag_1_multi_8_0000_len_3763_3 | -
Ribose-5-phosphate isomerase | Alpha-D-Ribose 5-phosphate <-> D-Ribulose 5-phosphate | cytosol | 5.3.1.6 | - | -
Glucose 6 phosphate isomerase | D-Glucose 6-phosphate <-> Beta D glucose 6 phosphate | cytosol | 5.1.3.15, 5.3.1.9 | - | -

Genes: k141_272526_flag_0_multi_2_0000_len_1889_3, k141_552597_flag_0_multi_8_0000_len_15352_7, k141_614470_flag_0_multi_4_6221_len_1951_1, k141_148784_flag_0_multi_7_4215_len_19753_9, k141_349166_flag_1_multi_12_0000_len_31246_15, k141_640108_flag_0_multi_9_2541_len_31384_20, k141_426980_flag_0_multi_7_7784_len_5006_1, k141_455605_flag_0_multi_6_6520_len_10112_13, k141_63008_flag_1_multi_8_0000_len_3763_3